Pathway: Nitrogen cycle - Acinetobacter vivianii
KEGG pathway aviv01310
Organism: Acinetobacter vivianii (Prokaryotes > Bacteria > other Gammaproteobacteria > Acinetobacter)
Genes are placed on KEGG's reference pathway by orthology. The organism may not use every step.
Class: Pathway map

[Assimilatory nitrate reduction, nitrate => ammonia (module M00531, partly present)]
1. Nitrate => Nitrite. Nitrite + Acceptor + H2O <=> Nitrate + Reduced acceptor (R00798, EC 1.7.99.-). Catalysed by assimilatory nitrate reductase catalytic subunit: LF296_07935.
2. Nitrite => Ammonia. Ammonia + 3 NAD+ + 2 H2O <=> Nitrite + 3 NADH + 3 H+ (R00787, EC 1.7.1.15, 1.7.1.4). Catalysed by nitrite reductase (NADH) large subunit: nirB (LF296_07925); nitrite reductase [NAD(P)H] large subunit: nirD (LF296_07930). Alternatively: Ammonia + 3 NADP+ + 2 H2O <=> Nitrite + 3 NADPH + 3 H+ (R00789, EC 1.7.1.4). Catalysed by nitrite reductase [NAD(P)H] large subunit: nirD.
